2702.100 (emmamglass/Gardnerella_Pangenome): Phenylalanine metabolism
Organism: Gardnerella vaginalis
7 reactions and 9 genes.
The model file names no subsystems; reactions are grouped by the subsystem or pathway that their identifiers have in BiGG, VMH, KEGG or MetaCyc, so a group may be only a fragment of its pathway.
Identifiers like gva:HMPREF0424_1220 are KEGG genes, often of other species, which seem to stand in for this genome's matching genes.

- Phenylpyruvate + L-Glutamate ⇌ L-Phenylalanine + 2-Oxoglutarate in the cytosol. Phenylalanine Transaminase (EC 2.6.1.1, 2.6.1.5, 2.6.1.57), encoded by gva:HMPREF0424_1220 or gva:HMPREF0424_0235.
- Phenylpyruvate ⇌ enol-Phenylpyruvate in the cytosol. Phenylpyruvate keto-enol-isomerase (EC 5.3.2.1), encoded by tee:Tel_09965.
- NAD + CoA + Acetaldehyde ⇌ NADH + Acetyl-CoA + H+ in the cytosol. Acetaldehyde Dehydrogenase (Acetylating) (EC 1.2.1.10), encoded by gva:HMPREF0424_0254.
- 2-Phenylacetamide + H2O + H+ ⇌ NH3 + PACT in the cytosol. 2-phenylacetamide amidohydrolase (EC 3.5.1.4), encoded by lagg:B0E33_10030.
- PACT + ATP + CoA → Phenylacetyl-CoA + PPi + AMP + 2 H+ in the cytosol. Phenylacetate-Coa Ligase (EC 6.2.1.30), encoded by dba:Dbac_1405 or dov:DSCO28_35770 or dwd:DSCW_47150.
- (E)-Cinnamate + NADH + O2 + H+ → cis-3-(3-Carboxyethenyl)-3,5-cyclohexadiene-1,2-diol + NAD in the cytosol. trans-Cinnamate,NADH:oxygen oxidoreductase (2,3-hydroxylating) (EC 1.14.12.19), encoded by soh:D1869_14870.
- Phenylpropanoate + NADH + O2 + H+ → cis-3-(3-carboxyethyl)-3,5-cyclohexadiene-1,2-diol + NAD in the cytosol. 3-phenylpropanoate,NADH:oxygen oxidoreductase (2,3-hydroxylating) (EC 1.14.12.19), encoded by soh:D1869_14870.

Genes: gva:HMPREF0424_1220, gva:HMPREF0424_0235, dba:Dbac_1405, dov:DSCO28_35770, dwd:DSCW_47150, tee:Tel_09965, gva:HMPREF0424_0254, lagg:B0E33_10030, soh:D1869_14870